One subsystem of Listeria_monocytogenes_Finland_1988 (opencobra/cobratoolbox), a genome-scale metabolic model of Listeria monocytogenes: 147 reactions and 167 genes.

1. 1,2 diacylglycerol transport (extracellular to cytoplasm, n-C18:0)
   1,2-Diacyl-sn-glycerol (dioctadecanoyl, n-C18:0) [extracellular space] => 1,2-Diacyl-sn-glycerol (dioctadecanoyl, n-C18:0) [cytosol]

2. S-Propane-1,2-diol facilitated transport
   (S)-propane-1,2-diol [extracellular space] <=> (S)-propane-1,2-diol [cytosol]

3. Acetaldehyde Reversible Transport
   acetaldehyde [extracellular space] <=> acetaldehyde [cytosol]

4. N-Acetyl-D-glucosamine transport via PEP:Pyr PTS
   N-acetyl-D-glucosamine [extracellular space] + Phosphoenolpyruvate [cytosol] => N-acetyl-D-glucosamine 6-phosphate(2-) [cytosol] + pyruvate [cytosol]
   Genes: 393127.9.peg.1015

5. R acetoin diffusion
   (R)-Acetoin [extracellular space] <=> (R)-Acetoin [cytosol]

6. Acetate Reversible Transport via Proton Symport
   acetate [extracellular space] + H+ [extracellular space] <=> acetate [cytosol] + H+ [cytosol]

7. Adenosylcobalamin transport via ABC system
   Adenosylcobalamin [extracellular space] + ATP [cytosol] + H2O [cytosol] => Adenosylcobalamin [cytosol] + ADP [cytosol] + H+ [cytosol] + phosphate [cytosol]
   Genes: 393127.9.peg.1088

8. L-alanyl-L-aspartate transport via ABC system
   L-alanyl-L-aspartate [extracellular space] + ATP [cytosol] + H2O [cytosol] => ADP [cytosol] + L-alanyl-L-aspartate [cytosol] + H+ [cytosol] + phosphate [cytosol]
   Genes: 393127.9.peg.2217 or (393127.9.peg.162 or 393127.9.peg.2066 or 393127.9.peg.147 or 393127.9.peg.2220 or 393127.9.peg.2538) or 393127.9.peg.2216 or (393127.9.peg.285 or 393127.9.peg.149 or 393127.9.peg.2218)

9. L-alanyl-L-glutamine transport via ABC system
   L-alanyl-L-glutamine [extracellular space] + ATP [cytosol] + H2O [cytosol] => ADP [cytosol] + L-alanyl-L-glutamine [cytosol] + H+ [cytosol] + phosphate [cytosol]
   Genes: 393127.9.peg.2217 or (393127.9.peg.162 or 393127.9.peg.2066 or 393127.9.peg.147 or 393127.9.peg.2220 or 393127.9.peg.2538) or 393127.9.peg.2216 or (393127.9.peg.285 or 393127.9.peg.149 or 393127.9.peg.2218)

10. L-alanyl-L-glutamate transport via ABC system
   L-alanyl-L-glutamate [extracellular space] + ATP [cytosol] + H2O [cytosol] => ADP [cytosol] + L-alanyl-L-glutamate [cytosol] + H+ [cytosol] + phosphate [cytosol]
   Genes: 393127.9.peg.2217 or (393127.9.peg.162 or 393127.9.peg.2066 or 393127.9.peg.147 or 393127.9.peg.2220 or 393127.9.peg.2538) or 393127.9.peg.2216 or (393127.9.peg.285 or 393127.9.peg.149 or 393127.9.peg.2218)

11. L-alanylglycine transport via ABC system
   L-alanylglycine [extracellular space] + ATP [cytosol] + H2O [cytosol] => ADP [cytosol] + L-alanylglycine [cytosol] + H+ [cytosol] + phosphate [cytosol]
   Genes: 393127.9.peg.2217 or (393127.9.peg.162 or 393127.9.peg.2066 or 393127.9.peg.147 or 393127.9.peg.2220 or 393127.9.peg.2538) or 393127.9.peg.2216 or (393127.9.peg.285 or 393127.9.peg.149 or 393127.9.peg.2218)

12. L-alanyl-L-histidine transport via ABC system
   L-alanyl-L-histidine [extracellular space] + ATP [cytosol] + H2O [cytosol] => ADP [cytosol] + L-alanyl-L-histidine [cytosol] + H+ [cytosol] + phosphate [cytosol]
   Genes: 393127.9.peg.2217 or (393127.9.peg.162 or 393127.9.peg.2066 or 393127.9.peg.147 or 393127.9.peg.2220 or 393127.9.peg.2538) or 393127.9.peg.2216 or (393127.9.peg.285 or 393127.9.peg.149 or 393127.9.peg.2218)

13. L-alanyl-L-leucine transport via ABC system
   L-alanyl-L-leucine [extracellular space] + ATP [cytosol] + H2O [cytosol] => ADP [cytosol] + L-alanyl-L-leucine [cytosol] + H+ [cytosol] + phosphate [cytosol]
   Genes: 393127.9.peg.2217 or (393127.9.peg.162 or 393127.9.peg.2066 or 393127.9.peg.147 or 393127.9.peg.2220 or 393127.9.peg.2538) or 393127.9.peg.2216 or (393127.9.peg.285 or 393127.9.peg.149 or 393127.9.peg.2218)

14. L-alanyl-L-threonine transport via ABC system
   L-alanyl-L-threonine [extracellular space] + ATP [cytosol] + H2O [cytosol] => ADP [cytosol] + L-alanyl-L-threonine [cytosol] + H+ [cytosol] + phosphate [cytosol]
   Genes: 393127.9.peg.2217 or (393127.9.peg.162 or 393127.9.peg.2066 or 393127.9.peg.147 or 393127.9.peg.2220 or 393127.9.peg.2538) or 393127.9.peg.2216 or (393127.9.peg.285 or 393127.9.peg.149 or 393127.9.peg.2218)

15. L-Alanine Reversible Transport via Proton Symport
   L-alanine [extracellular space] + H+ [extracellular space] <=> L-alanine [cytosol] + H+ [cytosol]

16. Allatoin transport in via proton symport
   Allantoin [extracellular space] + H+ [extracellular space] <=> Allantoin [cytosol] + H+ [cytosol]
   Genes: 393127.9.peg.470

17. arbutin transport via PEP:Pyr PTS
   Arbutin [extracellular space] + Phosphoenolpyruvate [cytosol] => Arbutin 6-phosphate [cytosol] + pyruvate [cytosol]
   Genes: (393127.9.peg.2656 or 393127.9.peg.1049 or 393127.9.peg.28 or 393127.9.peg.2746 or 393127.9.peg.2758) and 393127.9.peg.1015 and (393127.9.peg.1049 or 393127.9.peg.28 or 393127.9.peg.2746 or 393127.9.peg.2758) and (393127.9.peg.1049 or 393127.9.peg.28 or 393127.9.peg.2746 or 393127.9.peg.2758)

18. L-arabinose transport via ABC system, EC 3.6.3.17
   L-arabinose [extracellular space] + ATP [cytosol] + H2O [cytosol] => ADP [cytosol] + L-arabinose [cytosol] + H+ [cytosol] + phosphate [cytosol]
   Genes: 393127.9.peg.294 or (393127.9.peg.2028 and (393127.9.peg.868 or 393127.9.peg.2027) and (393127.9.peg.869 or 393127.9.peg.2029))

19. L-arganine reversible transport via proton symport
   L-argininium(1+) [extracellular space] + H+ [extracellular space] <=> L-argininium(1+) [cytosol] + H+ [cytosol]

20. arsenobetaine transport in via ABC system
   Arsenobetaine [extracellular space] + ATP [cytosol] + H2O [cytosol] => ADP [cytosol] + Arsenobetaine [cytosol] + H+ [cytosol] + phosphate [cytosol]
   Genes: (393127.9.peg.1429 or 393127.9.peg.1030) and (393127.9.peg.1428 or 393127.9.peg.1028) and (393127.9.peg.1029 or 393127.9.peg.1429)

21. arsenobetaine transport in via proton symport
   Arsenobetaine [extracellular space] + H+ [extracellular space] <=> Arsenobetaine [cytosol] + H+ [cytosol]
   Genes: 393127.9.peg.2114

22. L-asparagine reversible transport via proton symport
   L-asparagine [extracellular space] + H+ [extracellular space] <=> L-asparagine [cytosol] + H+ [cytosol]

23. arsenite transport via diffusion
   arsenite [extracellular space] <=> arsenite [cytosol]
   Genes: 393127.9.peg.1306

24. Arsenate transport via permease
   arsenate [extracellular space] <=> arsenate [cytosol]
   Genes: 393127.9.peg.1306

25. L-aspartate reversible transport via proton symport
   L-aspartate(1-) [extracellular space] + H+ [extracellular space] <=> L-aspartate(1-) [cytosol] + H+ [cytosol]

26. Biotin transport via ABC system
   ATP [cytosol] + Biotin [extracellular space] + H2O [cytosol] => ADP [cytosol] + Biotin [cytosol] + H+ [cytosol] + phosphate [cytosol]
   Genes: 393127.9.peg.602

27. Butyrate transport via proton symport
   butyrate [extracellular space] + H+ [extracellular space] => butyrate [cytosol] + H+ [cytosol]

28. Calcium transport via proton antiport, irreversible
   calcium(2+) [extracellular space] + H+ [cytosol] => calcium(2+) [cytosol] + H+ [extracellular space]

29. Cob(1)alamin transport via ABC system, EC 3.6.3.33
   ATP [cytosol] + Cob(I)alamin [extracellular space] + H2O [cytosol] => ADP [cytosol] + Cob(I)alamin [cytosol] + H+ [cytosol] + phosphate [cytosol]
   Genes: 393127.9.peg.1088

30. Cob(II)alamin transport via ABC system
   ATP [cytosol] + Cob(II)alamin [extracellular space] + H2O [cytosol] => ADP [cytosol] + Cob(II)alamin [cytosol] + H+ [cytosol] + phosphate [cytosol]
   Genes: 393127.9.peg.1088

31. cadmium transport out via ABC system, EC 3.6.3.3, 3.6.3.46
   ATP [cytosol] + Cadmium [cytosol] + H2O [cytosol] => ADP [cytosol] + Cadmium [extracellular space] + H+ [cytosol] + phosphate [cytosol]
   Genes: 393127.9.peg.1869 or 393127.9.peg.1871 or 393127.9.peg.1870 or 393127.9.peg.646

32. cadmium transport out via antiport, reversible
   Cadmium [cytosol] + H+ [extracellular space] + potassium [extracellular space] <=> Cadmium [extracellular space] + H+ [cytosol] + potassium [cytosol]
   Genes: 393127.9.peg.2544

33. potassium transport via uniport reversible (facilitated diffusion)
   potassium [extracellular space] <=> potassium [cytosol]
   Genes: 393127.9.peg.1027

34. potassium proton antiporter irreversible
   H+ [extracellular space] + potassium [cytosol] => H+ [cytosol] + potassium [extracellular space]
   Genes: 393127.9.peg.1005 or 393127.9.peg.1037

35. H+/K+ Gastric/Non-Gastric P-ATPase And ABC ATPase, EC 3.6.3.10, 3.6.3.12
   ATP [cytosol] + H2O [cytosol] + potassium [extracellular space] => ADP [cytosol] + H+ [extracellular space] + potassium [cytosol] + phosphate [cytosol]
   Genes: 393127.9.peg.2653 or 393127.9.peg.2651 or 393127.9.peg.2652

36. Zinc transport out via antiport
   H+ [extracellular space] + potassium [extracellular space] + Zinc [cytosol] <=> H+ [cytosol] + potassium [cytosol] + Zinc [extracellular space]
   Genes: 393127.9.peg.2544

37. zinc transport via ABC system, EC 3.6.3.5
   ATP [cytosol] + H2O [cytosol] + Zinc [extracellular space] => ADP [cytosol] + H+ [cytosol] + phosphate [cytosol] + Zinc [cytosol]
   Genes: (393127.9.peg.1454 or 393127.9.peg.164) and (393127.9.peg.1684 or 393127.9.peg.163) and (393127.9.peg.1453 or 393127.9.peg.165)

38. cellobiose transport via PEPPyr PTS
   cellobiose [extracellular space] + Phosphoenolpyruvate [cytosol] => 6-Phospho-beta-D-glucosyl-(1,4)-D-glucose [cytosol] + pyruvate [cytosol]
   Genes: (393127.9.peg.1733 or 393127.9.peg.387 or 393127.9.peg.2654 or 393127.9.peg.316 or 393127.9.peg.2736 or 393127.9.peg.1110 or 393127.9.peg.926) or ((393127.9.peg.315 or 393127.9.peg.2737 or 393127.9.peg.2655 or 393127.9.peg.2754 or 393127.9.peg.386 or 393127.9.peg.42 or 393127.9.peg.2679 or 393127.9.peg.927 or 393127.9.peg.913) and (393127.9.peg.2656 or 393127.9.peg.928 or 393127.9.peg.314 or 393127.9.peg.318 or 393127.9.peg.2739 or 393127.9.peg.2751 or 393127.9.peg.1732))

39. L-cysteinylglycine transport via ABC system
   ATP [cytosol] + L-cysteinylglycine [extracellular space] + H2O [cytosol] => ADP [cytosol] + L-cysteinylglycine [cytosol] + H+ [cytosol] + phosphate [cytosol]
   Genes: 393127.9.peg.2217 or (393127.9.peg.162 or 393127.9.peg.2066 or 393127.9.peg.147 or 393127.9.peg.2220 or 393127.9.peg.2538) or 393127.9.peg.2216 or (393127.9.peg.285 or 393127.9.peg.149 or 393127.9.peg.2218)

40. choline transport via ABC system
   ATP [cytosol] + Choline [extracellular space] + H2O [cytosol] => ADP [cytosol] + Choline [cytosol] + H+ [cytosol] + phosphate [cytosol]
   Genes: 393127.9.peg.1434 and 393127.9.peg.1435 and 393127.9.peg.1432 and 393127.9.peg.1433

41. Choline ABC transport
   ATP [cytosol] + Choline sulfate [extracellular space] + H2O [cytosol] => ADP [cytosol] + Choline sulfate [cytosol] + H+ [cytosol] + phosphate [cytosol]
   Genes: 393127.9.peg.1434 and 393127.9.peg.1435 and 393127.9.peg.1432 and 393127.9.peg.1433

42. CO2 Transporter via Diffusion
   CO2 [extracellular space] <=> CO2 [cytosol]

43. cobalt transport in/out via permease (no H+)
   Co2+ [cytosol] <=> Co2+ [extracellular space]
   Genes: 393127.9.peg.562 or 393127.9.peg.653 or 393127.9.peg.1079

44. L-carnitine transport via ABC system
   ATP [cytosol] + L-Carnitine [extracellular space] + H2O [cytosol] => ADP [cytosol] + L-Carnitine [cytosol] + H+ [cytosol] + phosphate [cytosol]
   Genes: 393127.9.peg.1434 and 393127.9.peg.1435 and 393127.9.peg.1432 and 393127.9.peg.1433

45. cytosine transport in via proton symport
   cytosine [extracellular space] + H+ [extracellular space] => cytosine [cytosol] + H+ [cytosol]
   Genes: 393127.9.peg.470

46. Crotono-betaine ABC transport
   ATP [cytosol] + crotonobetaine [extracellular space] + H2O [cytosol] => ADP [cytosol] + crotonobetaine [cytosol] + H+ [cytosol] + phosphate [cytosol]
   Genes: (393127.9.peg.1429 or 393127.9.peg.1030) and (393127.9.peg.1428 or 393127.9.peg.1028) and (393127.9.peg.1029 or 393127.9.peg.1429)

47. L-cysteine reversible transport via proton symport
   L-cysteine [extracellular space] + H+ [extracellular space] <=> L-cysteine [cytosol] + H+ [cytosol]

48. D-Alanine Transport via Proton Symport
   D-alanine [extracellular space] + H+ [extracellular space] <=> D-alanine [cytosol] + H+ [cytosol]
   Genes: (393127.9.peg.792) or 393127.9.peg.792

49. Fatty acid (dodecanoate) transport via facilitated irreversible diffusion
   laurate [extracellular space] <=> laurate [cytosol]

50. Dextrin uptake via ABC transporter
   ATP [cytosol] + Dextrin [extracellular space] + H2O [cytosol] => ADP [cytosol] + Dextrin [cytosol] + H+ [cytosol] + phosphate [cytosol]

51. d_Serine transport via proton symport
   H+ [extracellular space] + D-serine [extracellular space] <=> H+ [cytosol] + D-serine [cytosol]
   Genes: 393127.9.peg.792

52. Ethanolamine transport in via proton symport
   etha [extracellular space] + H+ [extracellular space] => Ethanolamine [cytosol] + H+ [cytosol]
   Genes: 393127.9.peg.1183

53. Ethanol Reversible Transport
   ethanol [extracellular space] <=> ethanol [cytosol]

54. iron (II) transport via ABC system
   ATP [cytosol] + Fe2+ [extracellular space] + H2O [cytosol] => ADP [cytosol] + Fe2+ [cytosol] + H+ [cytosol] + phosphate [cytosol]
   Genes: 393127.9.peg.2127

55. iron (III) transport via ABC system, EC 3.6.3.30
   ATP [cytosol] + Fe3+ [extracellular space] + H2O [cytosol] => ADP [cytosol] + Fe3+ [cytosol] + H+ [cytosol] + phosphate [cytosol]

56. iron III transport
   Fe3+ [extracellular space] => Fe3+ [cytosol]
   Genes: 393127.9.peg.380 and 393127.9.peg.379

57. formate transport in via proton symport
   Formate [extracellular space] + H+ [extracellular space] <=> Formate [cytosol] + H+ [cytosol]

58. D-fructose transport via PEP:Pyr PTS
   D-Fructose [extracellular space] + Phosphoenolpyruvate [cytosol] => D-Fructose 1-phosphate [cytosol] + pyruvate [cytosol]
   Genes: 393127.9.peg.1015 and (393127.9.peg.636 or 393127.9.peg.2299) and (393127.9.peg.637 or 393127.9.peg.441 or 393127.9.peg.2704 or 393127.9.peg.2299 or 393127.9.peg.2159) and (393127.9.peg.2160 or 393127.9.peg.440 or 393127.9.peg.371 or 393127.9.peg.411 or 393127.9.peg.635 or 393127.9.peg.2299)

59. Galactitol transport via PEP:Pyr PTS
   galactitol [extracellular space] + Phosphoenolpyruvate [cytosol] => Galactitol 1-phosphate [cytosol] + pyruvate [cytosol]
   Genes: (393127.9.peg.2118 or 393127.9.peg.2636 or 393127.9.peg.503) and 393127.9.peg.1015 and (393127.9.peg.2119 or 393127.9.peg.502 or 393127.9.peg.2637) and (393127.9.peg.2638 or 393127.9.peg.2120 or 393127.9.peg.498)

60. D-glucosamine transport via PEP:Pyr PTS
   D-Glucosamine [extracellular space] + Phosphoenolpyruvate [cytosol] => D-Glucosamine 6-phosphate [cytosol] + pyruvate [cytosol]
   Genes: 393127.9.peg.1015

61. gbbtn[c] ABC transport
   ATP [cytosol] + gamma-butyrobetaine [extracellular space] + H2O [cytosol] => ADP [cytosol] + gamma-butyrobetaine [cytosol] + H+ [cytosol] + phosphate [cytosol]
   Genes: (393127.9.peg.1429 or 393127.9.peg.1030) and (393127.9.peg.1428 or 393127.9.peg.1028) and (393127.9.peg.1029 or 393127.9.peg.1429)

62. Glycoaldehydye reversible transport
   glycolaldehyde [extracellular space] <=> glycolaldehyde [cytosol]

63. D-glucose transport via ABC system, EC 3.6.3.17
   ATP [cytosol] + D-glucose [extracellular space] + H2O [cytosol] => ADP [cytosol] + D-glucose [cytosol] + H+ [cytosol] + phosphate [cytosol]
   Genes: 393127.9.peg.294 or (393127.9.peg.2028 and (393127.9.peg.868 or 393127.9.peg.2027) and (393127.9.peg.869 or 393127.9.peg.2029))

64. D-glucose transport via PEP:Pyr PTS
   D-glucose [extracellular space] + Phosphoenolpyruvate [cytosol] => D-Glucose 6-phosphate [cytosol] + pyruvate [cytosol]
   Genes: (393127.9.peg.1015 and 393127.9.peg.1031) or (393127.9.peg.1031)

65. L-glutamine reversible transport via proton symport
   L-glutamine [extracellular space] + H+ [extracellular space] <=> L-glutamine [cytosol] + H+ [cytosol]

66. 4-aminobutyrate/glutamate antiport
   4-Aminobutanoate [cytosol] + L-glutamate(1-) [extracellular space] <=> 4-Aminobutanoate [extracellular space] + L-glutamate(1-) [cytosol]
   Genes: 393127.9.peg.2327 or 393127.9.peg.461

67. Glycyl-L-asparagine transport via ABC system
   ATP [cytosol] + Glycyl-L-asparagine [extracellular space] + H2O [cytosol] => ADP [cytosol] + Glycyl-L-asparagine [cytosol] + H+ [cytosol] + phosphate [cytosol]
   Genes: 393127.9.peg.2217 or (393127.9.peg.162 or 393127.9.peg.2066 or 393127.9.peg.147 or 393127.9.peg.2220 or 393127.9.peg.2538) or 393127.9.peg.2216 or (393127.9.peg.285 or 393127.9.peg.149 or 393127.9.peg.2218)

68. Glycyl-L-aspartate transport via ABC system
   ATP [cytosol] + Glycyl-L-aspartate [extracellular space] + H2O [cytosol] => ADP [cytosol] + Glycyl-L-aspartate [cytosol] + H+ [cytosol] + phosphate [cytosol]
   Genes: 393127.9.peg.2217 or (393127.9.peg.162 or 393127.9.peg.2066 or 393127.9.peg.147 or 393127.9.peg.2220 or 393127.9.peg.2538) or 393127.9.peg.2216 or (393127.9.peg.285 or 393127.9.peg.149 or 393127.9.peg.2218)

69. Glycine betaine transport via ABC system
   ATP [cytosol] + glycine betaine [extracellular space] + H2O [cytosol] => ADP [cytosol] + glycine betaine [cytosol] + H+ [cytosol] + phosphate [cytosol]
   Genes: ((393127.9.peg.1429 or 393127.9.peg.1030) and (393127.9.peg.1428 or 393127.9.peg.1028) and (393127.9.peg.1029 or 393127.9.peg.1429)) or (393127.9.peg.1428 or 393127.9.peg.1028)

70. Glycine betaine transport via proton symport, reversible
   glycine betaine [extracellular space] + H+ [extracellular space] <=> glycine betaine [cytosol] + H+ [cytosol]
   Genes: 393127.9.peg.2114

71. Gly-Cys ABC transporter
   ATP [cytosol] + Gly-Cys [extracellular space] + H2O [cytosol] => ADP [cytosol] + Gly-Cys [cytosol] + H+ [cytosol] + phosphate [cytosol]
   Genes: 393127.9.peg.2217 or (393127.9.peg.162 or 393127.9.peg.2066 or 393127.9.peg.147 or 393127.9.peg.2220 or 393127.9.peg.2538) or 393127.9.peg.2216 or (393127.9.peg.285 or 393127.9.peg.149 or 393127.9.peg.2218)

72. Glycerol Transport via Channel
   Glycerol [cytosol] <=> Glycerol [extracellular space]
   Genes: 393127.9.peg.1548 or 393127.9.peg.1164

73. Glycyl-L-glutamine transport via ABC system
   ATP [cytosol] + Glycyl-L-glutamine [extracellular space] + H2O [cytosol] => ADP [cytosol] + Glycyl-L-glutamine [cytosol] + H+ [cytosol] + phosphate [cytosol]
   Genes: 393127.9.peg.2217 or (393127.9.peg.162 or 393127.9.peg.2066 or 393127.9.peg.147 or 393127.9.peg.2220 or 393127.9.peg.2538) or 393127.9.peg.2216 or (393127.9.peg.285 or 393127.9.peg.149 or 393127.9.peg.2218)

74. Glycyl-L-glutamate transport via ABC system
   ATP [cytosol] + Glycyl-L-glutamate [extracellular space] + H2O [cytosol] => ADP [cytosol] + Glycyl-L-glutamate [cytosol] + H+ [cytosol] + phosphate [cytosol]
   Genes: 393127.9.peg.2217 or (393127.9.peg.162 or 393127.9.peg.2066 or 393127.9.peg.147 or 393127.9.peg.2220 or 393127.9.peg.2538) or 393127.9.peg.2216 or (393127.9.peg.285 or 393127.9.peg.149 or 393127.9.peg.2218)

75. Transport of Glycylleucine by the Apical Pept1 Amino Acid Transporters
   Glycylleucine [extracellular space] + H+ [extracellular space] => Glycylleucine [cytosol] + H+ [cytosol]
   Genes: 393127.9.peg.2217 or (393127.9.peg.162 or 393127.9.peg.2066 or 393127.9.peg.147 or 393127.9.peg.2220 or 393127.9.peg.2538) or 393127.9.peg.2216 or (393127.9.peg.285 or 393127.9.peg.149 or 393127.9.peg.2218)

76. Glycyl-L-methionine transport via ABC system
   ATP [cytosol] + Glycyl-L-methionine [extracellular space] + H2O [cytosol] => ADP [cytosol] + Glycyl-L-methionine [cytosol] + H+ [cytosol] + phosphate [cytosol]
   Genes: 393127.9.peg.2217 or (393127.9.peg.162 or 393127.9.peg.2066 or 393127.9.peg.147 or 393127.9.peg.2220 or 393127.9.peg.2538) or 393127.9.peg.2216 or (393127.9.peg.285 or 393127.9.peg.149 or 393127.9.peg.2218)

77. Glycyl-L-phenylalanine transport via ABC system
   ATP [cytosol] + Glycylphenylalanine [extracellular space] + H2O [cytosol] => ADP [cytosol] + Glycylphenylalanine [cytosol] + H+ [cytosol] + phosphate [cytosol]
   Genes: 393127.9.peg.2217 or (393127.9.peg.162 or 393127.9.peg.2066 or 393127.9.peg.147 or 393127.9.peg.2220 or 393127.9.peg.2538) or 393127.9.peg.2216 or (393127.9.peg.285 or 393127.9.peg.149 or 393127.9.peg.2218)

78. Glycyl-L-proline transport via ABC system
   ATP [cytosol] + Glycylproline [extracellular space] + H2O [cytosol] => ADP [cytosol] + Glycylproline [cytosol] + H+ [cytosol] + phosphate [cytosol]
   Genes: 393127.9.peg.2217 or (393127.9.peg.162 or 393127.9.peg.2066 or 393127.9.peg.147 or 393127.9.peg.2220 or 393127.9.peg.2538) or 393127.9.peg.2216 or (393127.9.peg.285 or 393127.9.peg.149 or 393127.9.peg.2218)

79. Glycyl-L-tyrosine transport via ABC system
   ATP [cytosol] + Glycyl-L-tyrosine [extracellular space] + H2O [cytosol] => ADP [cytosol] + Glycyl-L-tyrosine [cytosol] + H+ [cytosol] + phosphate [cytosol]
   Genes: 393127.9.peg.2217 or (393127.9.peg.162 or 393127.9.peg.2066 or 393127.9.peg.147 or 393127.9.peg.2220 or 393127.9.peg.2538) or 393127.9.peg.2216 or (393127.9.peg.285 or 393127.9.peg.149 or 393127.9.peg.2218)

80. Glycine Reversible Transport via Proton Symport
   Glycine [extracellular space] + H+ [extracellular space] <=> Glycine [cytosol] + H+ [cytosol]
   Genes: 393127.9.peg.792

81. H2O Transport via Diffusion
   H2O [extracellular space] <=> H2O [cytosol]

82. Fatty Acid Transport via Diffusion
   Hexadecanoate (n-C16:0) [extracellular space] <=> Hexadecanoate (n-C16:0) [cytosol]

83. Heme transport via ABC system, EC 3.6.3.41
   ATP [cytosol] + H2O [cytosol] + Protoheme [extracellular space] => ADP [cytosol] + H+ [cytosol] + Protoheme [cytosol] + phosphate [cytosol]

84. Mercury (Hg+2) ABC transporter
   ATP [cytosol] + H2O [cytosol] + Hg2+ [cytosol] => ADP [cytosol] + H+ [cytosol] + Hg2+ [extracellular space] + phosphate [cytosol]
   Genes: 393127.9.peg.1869 or 393127.9.peg.1871 or 393127.9.peg.1870 or 393127.9.peg.646

85. L-histidine reversible transport via proton symport
   H+ [extracellular space] + L-histidine [extracellular space] <=> H+ [cytosol] + L-histidine [cytosol]

86. Hypoxanthine Transport
   Hypoxanthine [extracellular space] <=> Hypoxanthine [cytosol]
   Genes: 393127.9.peg.2282

87. L-isoleucine reversible transport via proton symport
   H+ [extracellular space] + L-isoleucine [extracellular space] <=> H+ [cytosol] + L-isoleucine [cytosol]

88. Indole-3-acetate transport in via proton symport reversible
   H+ [extracellular space] + indole-3-acetate [extracellular space] <=> H+ [cytosol] + indole-3-acetate [cytosol]

89. Isobutyrate transport via proton symport
   H+ [extracellular space] + Isobutyrate, 2-Methylpropanoate [extracellular space] <=> H+ [cytosol] + Isobutyrate, 2-Methylpropanoate [cytosol]

90. Isocaproate transport via proton symport
   H+ [extracellular space] + Isocaproate [extracellular space] <=> H+ [cytosol] + Isocaproate [cytosol]

91. Isovalerate transport via proton symport
   H+ [extracellular space] + Isovalerate, 3-Methylbutanoate [extracellular space] <=> H+ [cytosol] + Isovalerate, 3-Methylbutanoate [cytosol]

92. lactose transport via ABC system (import)
   ATP [cytosol] + H2O [cytosol] + Lactose [extracellular space] => ADP [cytosol] + H+ [cytosol] + Lactose [cytosol] + phosphate [cytosol]

93. L-leucine reversible transport via proton symport
   H+ [extracellular space] + L-leucine [extracellular space] <=> H+ [cytosol] + L-leucine [cytosol]

94. L-lysine reversible transport via proton symport
   H+ [extracellular space] + L-lysinium(1+) [extracellular space] <=> H+ [cytosol] + L-lysinium(1+) [cytosol]
   Genes: 393127.9.peg.804

95. L-Lactate Reversible Transport via Proton Symport
   H+ [extracellular space] + (S)-lactate [extracellular space] <=> H+ [cytosol] + (S)-lactate [cytosol]

96. maltohexaose transport via ABC system
   ATP [cytosol] + H2O [cytosol] + Maltohexaose [extracellular space] => ADP [cytosol] + H+ [cytosol] + Maltohexaose [cytosol] + phosphate [cytosol]
   Genes: (393127.9.peg.268 or 393127.9.peg.2148) or (393127.9.peg.2147 or 393127.9.peg.269) or (393127.9.peg.270 or 393127.9.peg.2146)

97. Maltotriose transport via ABC system, EC 3.6.3
   ATP [cytosol] + H2O [cytosol] + maltotriose [extracellular space] => ADP [cytosol] + H+ [cytosol] + maltotriose [cytosol] + phosphate [cytosol]
   Genes: (393127.9.peg.2147 or 393127.9.peg.269) and (393127.9.peg.268 or 393127.9.peg.2148) and (393127.9.peg.270 or 393127.9.peg.2146)

98. maltose transport via ABC system, EC 3.6.3.19
   ATP [cytosol] + H2O [cytosol] + Maltose [extracellular space] => ADP [cytosol] + H+ [cytosol] + Maltose [cytosol] + phosphate [cytosol]
   Genes: ((393127.9.peg.2147 or 393127.9.peg.269) and (393127.9.peg.268 or 393127.9.peg.2148) and (393127.9.peg.270 or 393127.9.peg.2146)) or 393127.9.peg.294 or (393127.9.peg.2028 and (393127.9.peg.868 or 393127.9.peg.2027) and (393127.9.peg.869 or 393127.9.peg.2029))

99. maltose transport via PEP:Pyr PTS
   Maltose [extracellular space] + Phosphoenolpyruvate [cytosol] => Maltose 6-phosphate [cytosol] + pyruvate [cytosol]
   Genes: 393127.9.peg.1015

100. D-mannose transport via PEP:Pyr PTS
   D-Mannose [extracellular space] + Phosphoenolpyruvate [cytosol] => D-Mannose 6-phosphate [cytosol] + pyruvate [cytosol]
   Genes: (393127.9.peg.786 or 393127.9.peg.2020 or 393127.9.peg.25 or 393127.9.peg.110) or ((393127.9.peg.2022 or 393127.9.peg.789 or 393127.9.peg.108 or 393127.9.peg.23 or 393127.9.peg.788) and 393127.9.peg.1015 and (393127.9.peg.2021 or 393127.9.peg.787 or 393127.9.peg.109 or 393127.9.peg.24) and (393127.9.peg.789 or 393127.9.peg.108 or 393127.9.peg.23 or 393127.9.peg.2017))

101. L-methionyl-L-alanine transport via ABC system
   ATP [cytosol] + H2O [cytosol] + L-methionyl-L-alanine [extracellular space] => ADP [cytosol] + H+ [cytosol] + L-methionyl-L-alanine [cytosol] + phosphate [cytosol]
   Genes: 393127.9.peg.2217 or (393127.9.peg.162 or 393127.9.peg.2066 or 393127.9.peg.147 or 393127.9.peg.2220 or 393127.9.peg.2538) or 393127.9.peg.2216 or (393127.9.peg.285 or 393127.9.peg.149 or 393127.9.peg.2218)

102. D-methionine transport via ABC system
   ATP [cytosol] + H2O [cytosol] + D-Methionine [extracellular space] => ADP [cytosol] + H+ [cytosol] + D-Methionine [cytosol] + phosphate [cytosol]
   Genes: (393127.9.peg.2377 or 393127.9.peg.301) and (393127.9.peg.2378 or 393127.9.peg.299)

103. L-methionine S-oxide transport via ABC system
   ATP [cytosol] + H2O [cytosol] + L-Methionine Sulfoxide [extracellular space] => ADP [cytosol] + H+ [cytosol] + L-Methionine Sulfoxide [cytosol] + phosphate [cytosol]
   Genes: (393127.9.peg.2377 or 393127.9.peg.301) and (393127.9.peg.2378 or 393127.9.peg.299)

104. L-methionine-S-oxide reductase, reversible
   L-Methionine Sulfoxide + Reduced thioredoxin <=> H2O + L-methionine + Oxidized thioredoxin  (cytosol)
   Genes: 393127.9.peg.1878

105. L-methionine R-oxide transport via ABC system
   ATP [cytosol] + H2O [cytosol] + L-methionine-R-sulfoxide [extracellular space] => ADP [cytosol] + H+ [cytosol] + L-methionine-R-sulfoxide [cytosol] + phosphate [cytosol]
   Genes: (393127.9.peg.2377 or 393127.9.peg.301) and (393127.9.peg.2378 or 393127.9.peg.299)

106. L-methionine transport via ABC system
   ATP [cytosol] + H2O [cytosol] + L-methionine [extracellular space] => ADP [cytosol] + H+ [cytosol] + L-methionine [cytosol] + phosphate [cytosol]
   Genes: (393127.9.peg.2377 or 393127.9.peg.301) and (393127.9.peg.2378 or 393127.9.peg.299)

107. mannitol transport via PEP:Pyr PTS
   D-Mannitol [extracellular space] + Phosphoenolpyruvate [cytosol] => D-Mannitol 1-phosphate [cytosol] + pyruvate [cytosol]
   Genes: 393127.9.peg.2768 and 393127.9.peg.1015 and 393127.9.peg.2770 and 393127.9.peg.2770

108. manganese transport via ABC system, EC 3.6.3.35
   ATP [cytosol] + H2O [cytosol] + Mn2+ [extracellular space] => ADP [cytosol] + H+ [cytosol] + Mn2+ [cytosol] + phosphate [cytosol]
   Genes: 393127.9.peg.1865 and 393127.9.peg.1863 and 393127.9.peg.1864

109. manganese transport in via proton symport
   H+ [extracellular space] + Mn2+ [extracellular space] => H+ [cytosol] + Mn2+ [cytosol]
   Genes: 393127.9.peg.1431

110. Nicotinic acid transport by proton symport reversible
   H+ [cytosol] + Nicotinate [cytosol] <=> H+ [extracellular space] + Nicotinate [extracellular space]

111. Sodium Proton Antiporter (H:Na Is 1:1)
   H+ [extracellular space] + Sodium [cytosol] <=> H+ [cytosol] + Sodium [extracellular space]
   Genes: ((393127.9.peg.808 or 393127.9.peg.2317)) or (393127.9.peg.808 or 393127.9.peg.2317)

112. Transport of Ammonium ion
   Ammonium [extracellular space] <=> Ammonium [cytosol]
   Genes: 393127.9.peg.1525

113. nitrite transport in via proton symport, reversible
   H+ [extracellular space] + Nitrite [extracellular space] <=> H+ [cytosol] + Nitrite [cytosol]
   Genes: 393127.9.peg.596

114. O2 Transport (Diffusion)
   O2 [extracellular space] <=> O2 [cytosol]

115. Fatty Acid Transport via Diffusion
   octadecanoate (n-C18:0) [extracellular space] <=> octadecanoate (n-C18:0) [cytosol]

116. Lead (Pb+2) ABC transporter
   ATP [cytosol] + H2O [cytosol] + Lead [cytosol] => ADP [cytosol] + H+ [cytosol] + Lead [extracellular space] + phosphate [cytosol]
   Genes: 393127.9.peg.1869 or 393127.9.peg.1871 or 393127.9.peg.1870 or 393127.9.peg.646

117. L-phenylalanine reversible transport via proton symport
   H+ [extracellular space] + L-phenylalanine [extracellular space] <=> H+ [cytosol] + L-phenylalanine [cytosol]

118. phosphate transport via ABC system, EC 3.6.3.27
   ATP [cytosol] + H2O [cytosol] + phosphate [extracellular space] => ADP [cytosol] + H+ [cytosol] + 2 phosphate [cytosol]
   Genes: (393127.9.peg.2458 or 393127.9.peg.2459) and 393127.9.peg.2461 and 393127.9.peg.2460 and 393127.9.peg.2462

119. Transport of Orthophosphate
   H+ [extracellular space] + phosphate [extracellular space] <=> H+ [cytosol] + phosphate [cytosol]
   Genes: 393127.9.peg.2276 or 393127.9.peg.418

120. PIt7ir
   3 Sodium [extracellular space] + phosphate [extracellular space] => 3 Sodium [cytosol] + phosphate [cytosol]
   Genes: 393127.9.peg.837

121. Diphosphate export via proton symport
   H+ [cytosol] + Diphosphate [cytosol] => H+ [extracellular space] + Diphosphate [extracellular space]
   Genes: 393127.9.peg.2276 or 393127.9.peg.418

122. L-Proline Reversible Transport via Proton Symport
   H+ [extracellular space] + L-proline [extracellular space] <=> H+ [cytosol] + L-proline [cytosol]

123. Putrescine-ABC transport, EC 3.6.3.31
   ATP [cytosol] + H2O [cytosol] + Putrescine [extracellular space] => ADP [cytosol] + H+ [cytosol] + phosphate [cytosol] + Putrescine [cytosol]
   Genes: 393127.9.peg.812 and 393127.9.peg.814 and 393127.9.peg.813 and 393127.9.peg.815

124. Ubiquinone-8 uptake via ABC transporter
   ATP [cytosol] + H2O [cytosol] + Ubiquinone-8 [extracellular space] => ADP [cytosol] + H+ [cytosol] + phosphate [cytosol] + Ubiquinone-8 [cytosol]

125. riboflavin transport in via proton symport reversible
   H+ [extracellular space] + Riboflavin [extracellular space] <=> H+ [cytosol] + Riboflavin [cytosol]
   Genes: 393127.9.peg.1963

126. L-rhamnose transport via proton symport
   H+ [extracellular space] + L-Rhamnose [extracellular space] <=> H+ [cytosol] + L-Rhamnose [cytosol]

127. salicin transport via PEP:Pyr PTS
   Phosphoenolpyruvate [cytosol] + Salicin [extracellular space] => pyruvate [cytosol] + Salicin 6-phosphate [cytosol]
   Genes: (393127.9.peg.2656 or 393127.9.peg.1049 or 393127.9.peg.28 or 393127.9.peg.2746 or 393127.9.peg.2758) and 393127.9.peg.1015 and (393127.9.peg.1049 or 393127.9.peg.28 or 393127.9.peg.2746 or 393127.9.peg.2758) and (393127.9.peg.1049 or 393127.9.peg.28 or 393127.9.peg.2746 or 393127.9.peg.2758)

128. D sorbitol transport via PEPPyr PTS
   Phosphoenolpyruvate [cytosol] + D-glucitol [extracellular space] => pyruvate [cytosol] + D-Sorbitol 6-phosphate [cytosol]
   Genes: 393127.9.peg.1015 and 393127.9.peg.545 and 393127.9.peg.546 and 393127.9.peg.547

129. L-serine reversible transport via proton symport
   H+ [extracellular space] + L-serine [extracellular space] <=> H+ [cytosol] + L-serine [cytosol]
   Genes: 393127.9.peg.792

130. sulfate transport in via proton symport
   H+ [extracellular space] + sulfate [extracellular space] <=> H+ [cytosol] + sulfate [cytosol]
   Genes: 393127.9.peg.527 or 393127.9.peg.907

131. spermidine transport via ABC system, EC 3.6.3.31
   ATP [cytosol] + H2O [cytosol] + Spermidine [extracellular space] => ADP [cytosol] + H+ [cytosol] + phosphate [cytosol] + Spermidine [cytosol]
   Genes: 393127.9.peg.812 and 393127.9.peg.814 and 393127.9.peg.813 and 393127.9.peg.815

132. succinate transport via proton symport
   H+ [extracellular space] + Succinate [extracellular space] <=> H+ [cytosol] + Succinate [cytosol]

133. sucrose transport via PEP:Pyr PTS
   Phosphoenolpyruvate [cytosol] + Sucrose [extracellular space] => pyruvate [cytosol] + Sucrose 6-phosphate [cytosol]
   Genes: 393127.9.peg.1015

134. Thiamine Transport in via Proton Antiport
   H+ [cytosol] + Thiamin [extracellular space] <=> H+ [extracellular space] + Thiamin [cytosol]
   Genes: 393127.9.peg.470

135. L-threonine reversible transport via proton symport
   H+ [extracellular space] + L-threonine [extracellular space] <=> H+ [cytosol] + L-threonine [cytosol]

136. trehalose transport via PEP:Pyr PTS, EC 2.7.1.69
   Phosphoenolpyruvate [cytosol] + Trehalose [extracellular space] => pyruvate [cytosol] + alpha,alpha-Trehalose 6-phosphate [cytosol]
   Genes: (393127.9.peg.1256 or 393127.9.peg.1257) and 393127.9.peg.1015 and (393127.9.peg.1256 or 393127.9.peg.1257)

137. Tetradecanoate (Transport)
   tetradecanoate (n-C14:0) [extracellular space] <=> tetradecanoate (n-C14:0) [cytosol]

138. L-tyrosine reversible transport via proton symport
   H+ [extracellular space] + L-tyrosine [extracellular space] <=> H+ [cytosol] + L-tyrosine [cytosol]

139. uracil transport in via proton symport
   H+ [extracellular space] + uracil [extracellular space] => H+ [cytosol] + uracil [cytosol]
   Genes: 393127.9.peg.1856 or 393127.9.peg.470

140. Urea Transport via Facilitate Diffusion
   Urea [extracellular space] <=> Urea [cytosol]

141. L-valine reversible transport via proton symport
   H+ [extracellular space] + L-valine [extracellular space] <=> H+ [cytosol] + L-valine [cytosol]

142. xanthine transport in via proton symport
   H+ [extracellular space] + Xanthine [extracellular space] => H+ [cytosol] + Xanthine [cytosol]
   Genes: 393127.9.peg.1901

143. Major Facilitator(MFS) TCDB:2.A.1.14.6
   Chloride [extracellular space] <=> Chloride [cytosol]

144. Copper transport via ABC system, EC 3.6.3.4
   ATP [cytosol] + Cu2+ [extracellular space] + H2O [cytosol] => ADP [cytosol] + Cu2+ [cytosol] + H+ [cytosol] + phosphate [cytosol]
   Genes: 393127.9.peg.1869 or 393127.9.peg.1871 or 393127.9.peg.1870 or 393127.9.peg.646

145. Copper export via ATPase, EC 3.6.3, 3.6.3.4
   ATP [cytosol] + Cu2+ [cytosol] + H2O [cytosol] => ADP [cytosol] + Cu2+ [extracellular space] + H+ [cytosol] + phosphate [cytosol]
   Genes: 393127.9.peg.1869 or 393127.9.peg.1871 or 393127.9.peg.1870 or 393127.9.peg.646

146. magnesium transport via ABC system, EC 3.6.3.2
   ATP [cytosol] + H2O [cytosol] + magnesium [extracellular space] => ADP [cytosol] + H+ [cytosol] + magnesium [cytosol] + phosphate [cytosol]

147. magnesium transport in/out via permease (no H+)
   magnesium [cytosol] <=> magnesium [extracellular space]
   Genes: 393127.9.peg.562 or 393127.9.peg.653 or 393127.9.peg.1079

Subsystem: Transport, extracellular